One subsystem of AGORA2 Bifidobacterium breve MCC 1114, a genome-scale metabolic model of Bifidobacterium breve MCC 1114, version 2.01: 5 reactions and 6 genes.

1. Ferroxidase, EC 1.16.3.1
   4 Fe2+ + 4 H+ + O2 => 4 Fe3+ + 2 H2O  (cytosol)
   Genes: BBM1114_RS02300 or BBM1114_RS00130

2. GTP diphosphokinase, EC 2.7.6.5
   ATP + GTP => AMP + Guanosine 3-diphosphate 5-triphosphate + H+  (cytosol)
   Genes: BBM1114_RS01375 or BBM1114_RS01530

3. 5-Nucleotidase (dTMP), EC 3.1.3.35, 3.1.3.5, 3.1.3.89
   H2O + NMN => phosphate + N-Ribosylnicotinamide  (cytosol)
   Genes: BBM1114_RS06220

4. Riboflavin Kinase, EC 2.7.1.26
   ATP + Riboflavin => ADP + FMN + H+  (cytosol)
   Genes: BBM1114_RS04930 and BBM1114_RS04930

5. FMN Adenylyltransferase, EC 2.7.7.2
   ATP + FMN + H+ => FAD + Diphosphate  (cytosol)
   Genes: BBM1114_RS04930 and BBM1114_RS04930

Subsystem: Vitamin B2 metabolism